Pathway: Fatty acid metabolism - Christiangramia sp. OXR-203
KEGG pathway chrn01212
Organism: Christiangramia sp. OXR-203 (Prokaryotes > Bacteria > Bacteroidota > Christiangramia)
The steps and any description are KEGG's general ones. This genome's genes are matched to them by orthology.
Only part of this genome's gene assignments is listed here.
Class: Pathway map

Reactions:
Acetyl-[acyl-carrier protein] + Malonyl-[acyl-carrier protein] => Acetoacetyl-[acp]. Acetyl-[acyl-carrier protein] + Malonyl-[acyl-carrier protein] <=> Acetoacetyl-[acp] + CO2 + Acyl-carrier protein (R04355, EC 2.3.1.179). Catalysed by 3-oxoacyl-[acyl-carrier-protein] synthase II: fabF (T8I65_00065).
Butyryl-[acp] + Malonyl-[acyl-carrier protein] => 3-Oxohexanoyl-[acp]. Butyryl-[acp] + Malonyl-[acyl-carrier protein] <=> 3-Oxohexanoyl-[acp] + CO2 + Acyl-carrier protein (R04952, EC 2.3.1.179). Catalysed by 3-oxoacyl-[acyl-carrier-protein] synthase II: fabF.
Hexanoyl-[acp] + Malonyl-[acyl-carrier protein] => 3-Oxooctanoyl-[acp]. Hexanoyl-[acp] + Malonyl-[acyl-carrier protein] <=> 3-Oxooctanoyl-[acp] + CO2 + Acyl-carrier protein (R04957, EC 2.3.1.179). Catalysed by 3-oxoacyl-[acyl-carrier-protein] synthase II: fabF.
Octanoyl-[acp] + Malonyl-[acyl-carrier protein] => 3-Oxodecanoyl-[acp]. Octanoyl-[acp] + Malonyl-[acyl-carrier protein] <=> 3-Oxodecanoyl-[acp] + CO2 + Acyl-carrier protein (R04960, EC 2.3.1.179). Catalysed by 3-oxoacyl-[acyl-carrier-protein] synthase II: fabF.
Decanoyl-[acp] + Malonyl-[acyl-carrier protein] => 3-Oxododecanoyl-[acp]. Decanoyl-[acp] + Malonyl-[acyl-carrier protein] <=> 3-Oxododecanoyl-[acp] + CO2 + Acyl-carrier protein (R04963, EC 2.3.1.179). Catalysed by 3-oxoacyl-[acyl-carrier-protein] synthase II: fabF.
Dodecanoyl-[acyl-carrier protein] + Malonyl-[acyl-carrier protein] => 3-Oxotetradecanoyl-[acp]. Dodecanoyl-[acyl-carrier protein] + Malonyl-[acyl-carrier protein] <=> 3-Oxotetradecanoyl-[acp] + CO2 + Acyl-carrier protein (R04726, EC 2.3.1.179). Catalysed by 3-oxoacyl-[acyl-carrier-protein] synthase II: fabF.
Tetradecanoyl-[acp] + Malonyl-[acyl-carrier protein] => 3-Oxohexadecanoyl-[acp]. Tetradecanoyl-[acp] + Malonyl-[acyl-carrier protein] <=> 3-Oxohexadecanoyl-[acp] + CO2 + Acyl-carrier protein (R04968, EC 2.3.1.179). Catalysed by 3-oxoacyl-[acyl-carrier-protein] synthase II: fabF.
Acetyl-CoA => Malonyl-CoA. ATP + Acetyl-CoA + HCO3- <=> ADP + Orthophosphate + Malonyl-CoA (R00742, EC 6.4.1.2). Catalysed by acetyl-CoA carboxylase, biotin carboxylase subunit: accC (T8I65_00245); acetyl-CoA carboxylase carboxyl transferase subunit beta: accD (T8I65_12745).
Hexadecanoyl-[acp] => 3-Oxostearoyl-[acp]. Hexadecanoyl-[acp] + Malonyl-[acyl-carrier protein] <=> 3-Oxostearoyl-[acp] + Acyl-carrier protein + CO2 (R07762, EC 2.3.1.179). Catalysed by 3-oxoacyl-[acyl-carrier-protein] synthase II: fabF.
